filtered-Reactions.tbl (DriesClose/Validation-PaRMMoSaHN): iso-bile acids biosynthesis II
Organism: an organism or community that the file does not name
4 reactions and 2 genes.

- NADP + Lithocholate <-> H+ + NADPH + 3-Oxo-5beta-cholanate in the cytosol. lithocholate dehydrogenase (EC 1.1.1.392), encoded by EABAIN_04195.
- NADP + Isolithocholate <-> H+ + NADPH + 3-Oxo-5beta-cholanate in the cytosol. 3beta-hydroxycholanate 3-dehydrogenase (NADP+) forming isoLCA (EC 1.1.1.357), encoded by EABAIN_04295.
- NADP + Deoxycholate <-> H+ + NADPH + (5beta,12alpha)-12-hydroxy-3-oxocholan-24-oate in the cytosol. 3alpha-hydroxycholanate dehydrogenase (NADP+) utilizing DCA (EC 1.1.1.392), encoded by EABAIN_04195.
- NADP + 3beta,12alpha-dihydroxy-5beta-cholan-24-oate <-> H+ + NADPH + (5beta,12alpha)-12-hydroxy-3-oxocholan-24-oate in the cytosol. 3beta-hydroxycholanate 3-dehydrogenase (NADP+) forming isoDCA (EC 1.1.1.357), encoded by EABAIN_04295.

Genes: EABAIN_04195, EABAIN_04295